Path2Models BMID000000140570: Zeatin biosynthesis
Organism: Sphingobium japonicum (strain NBRC 101211 / UT26S)
1 reaction and 1 gene.
The model assigns no subsystems; reactions are grouped by the KEGG pathway of their KEGG reaction, so a group may be only a fragment of its pathway. Arrows are two-way because the pipeline did not curate directions.

- Dimethylallyl diphosphate + polynucleotide <-> diphosphate(3-) + tRNA containing 6-isopentenyladenosine in the intracellular. delta2-isopentenyl-diphosphate:tRNA isopentenyltransferase (EC 2.5.1.75, 2.5.1.8), encoded by SJA_C1_14650.